SsalmonicidaATCC50377 (maureencarey/paradigm): Phospholipid Biosynthesis
Organism: an organism or community that the file does not name
7 reactions and 6 genes.
The model file names no subsystems; reactions are grouped by the subsystem or pathway that their identifiers have in BiGG, VMH, KEGG or MetaCyc, so a group may be only a fragment of its pathway.

reaction | equation | compartment | EC | gene rule | PMID
PIN3K_SC: 1 phosphatidylinositol 3 kinase  yeast specific | ATP + 0.01 Phosphatidyl 1D myo inositol yeast specific -> ADP + H+ + 0.01 Phosphatidyl 1D myo 3 inositol yeast specific | cytosol | - | SS50377_18530-t26_1-p1 | -
PI3P5K_SC: Phosphatidylinositol 3 phosphate 5 kinase  yeast specfic | ATP + 0.01 Phosphatidyl 1D myo 3 inositol yeast specific -> ADP + H+ + 0.01 1 Phosphatidyl D myo inositol 3 5 bisphosphate yeast specific | cytosol | - | SS50377_18870-t26_1-p1 | -
PI35BP5P_SC: 1 phosphatidylinositol 3 5 bisphosphate 5 phosphatase  yeast specific | H2O + 0.01 1 Phosphatidyl D myo inositol 3 5 bisphosphate yeast specific -> Phosphate + 0.01 Phosphatidyl 1D myo 3 inositol yeast specific | cytosol | - | SS50377_16574-t26_1-p1 | -
DASYN_SC: CDP Diacylglycerol synthetase  yeast specific | CTP + H+ + 0.01 Phosphatidate yeast specific -> 0.01 CDPdiacylglycerol yeast specific + Diphosphate | cytosol | - | SS50377_16205-t26_1-p1 | -
PIN4K_SC: Phosphatidylinositol 4 kinase  yeast specific | ATP + 0.01 Phosphatidyl 1D myo inositol yeast specific -> ADP + H+ + 0.01 Phosphatidyl 1D myo 4 inositol yeast specific | cytosol | - | SS50377_16218-t26_1-p1 | -
PI4P5K_SC: Phosphatidylinositol 4 phosphate 5 kinase  yeast specfic | ATP + 0.01 Phosphatidyl 1D myo 4 inositol yeast specific -> ADP + H+ + 0.01 1 Phosphatidyl D myo inositol 4 5 bisphosphate yeast specific | cytosol | - | SS50377_11612-t26_1-p1 or SS50377_18870-t26_1-p1 | -
PI45BP5P_SC: 1 phosphatidylinositol 4 5 bisphosphate 5 phosphatase  yeast specific | H2O + 0.01 1 Phosphatidyl D myo inositol 4 5 bisphosphate yeast specific -> Phosphate + 0.01 Phosphatidyl 1D myo 4 inositol yeast specific | cytosol | - | SS50377_16574-t26_1-p1 | -